Achromobacter xylosoxidans GCA_008631215.1 (cristalzucsd/Achromobacter_xylosoxidans): Glycine and Serine Metabolism
Organism: Achromobacter xylosoxidans
18 reactions and 30 genes.
The model file names no subsystems; reactions are grouped by the subsystem or pathway that their identifiers have in BiGG, VMH, KEGG or MetaCyc, so a group may be only a fragment of its pathway.

1. L-threonine dehydrogenase, EC 1.1.1.103
   L-Threonine + NAD+ → H+ + L-2-Amino-3-oxobutanoate + NADH  (cytoplasm)
   Genes: G_KAA5920423__46__1
   Rhea 13161, 13164; KEGG R01465; MetaNetX MNXR103402

2. Glycine C-acetyltransferase, EC 2.3.1.29, 2.3.1.37
   Acetyl-CoA + Glycine ⇌ L-2-Amino-3-oxobutanoate + CoA  (cytoplasm)
   Genes: G_KAA5926745__46__1
   Rhea 20736, 20737; KEGG R00371; MetaNetX MNXR100313

3. Glycerate kinase, EC 2.7.1.31, 2.7.1.165
   ATP + (R)-Glycerate → D-Glycerate 2-phosphate + H+ + ADP  (cytoplasm)
   Genes: G_KAA5921987__46__1
   Rhea 27380, 27378; KEGG R08572; MetaNetX MNXR100329

4. (S)-alpha-hydroxyglutarate dehydrogenase, EC 1.1.1.272, 1.1.1.399
   NAD+ + (S)-2-Hydroxyglutarate ⇌ 2-Oxoglutarate + H+ + NADH  (cytoplasm)
   Genes: G_KAA5919248__46__1
   MetaNetX MNXR95630

5. (R)-alpha-hydroxyglutarate dehydrogenase
   NAD+ + (R)-2-Hydroxyglutarate ⇌ 2-Oxoglutarate + H+ + NADH  (cytoplasm)
   Genes: G_KAA5919248__46__1

6. Phospho-L-serine phosphatase (periplasmic), EC 3.1.3.3
   H2O + O-Phospho-L-serine → L-Serine + Phosphate  (periplasm)
   Genes: G_KAA5921951__46__1 or G_KAA5921571__46__1 or G_KAA5924867__46__1
   Rhea 21208, 21211; KEGG R00582; MetaNetX MNXR103260

7. N-methyltryptophan oxidase, EC 1.5.3.2
   O2 + N-Methyltryptophan + H2O → Formaldehyde + L-Tryptophan + Hydrogen peroxide  (cytoplasm)
   Genes: G_KAA5919641__46__1 or G_KAA5919656__46__1 or G_KAA5921134__46__1 or G_KAA5925024__46__1
   Rhea 28009, 28008; MetaNetX MNXR101761

8. Phosphoglycerate dehydrogenase, EC 1.1.1.95
   3-Phospho-D-glycerate + NAD+ → H+ + NADH + 3-Phosphohydroxypyruvate  (cytoplasm)
   Genes: G_KAA5919654__46__1 or G_KAA5919936__46__1 or G_KAA5919268__46__1 or G_KAA5919248__46__1 or G_KAA5920610__46__1 or G_KAA5924455__46__1 or G_KAA5925490__46__1 or G_KAA5925802__46__1 or G_KAA5925854__46__1
   Rhea 12644, 12643; KEGG R01513; MetaNetX MNXR102527

9. Phosphoserine transaminase, EC 2.6.1.52
   L-Glutamate + 3-Phosphohydroxypyruvate → 2-Oxoglutarate + O-Phospho-L-serine  (cytoplasm)
   Genes: G_KAA5921041__46__1
   Rhea 14331, 14329; KEGG R04173; MetaNetX MNXR103225

10. Phosphoserine phosphatase (L-serine), EC 3.1.3.3
   O-Phospho-L-serine + H2O → L-Serine + Phosphate  (cytoplasm)
   Genes: G_KAA5921951__46__1 or G_KAA5921571__46__1 or G_KAA5924867__46__1
   Rhea 21208, 21211; KEGG R00582; MetaNetX MNXR103260

11. L-serine deaminase, EC 4.3.1.15, 4.3.1.19, 4.3.1.17
   L-Serine → Ammonium + Pyruvate  (cytoplasm)
   Genes: G_KAA5921660__46__1 or G_KAA5921124__46__1
   Rhea 19170, 19169; KEGG R00220, R00223; MetaNetX MNXR104339

12. Glycine hydroxymethyltransferase, reversible, EC 2.1.2.1
   L-Serine + 5,6,7,8-Tetrahydrofolate ⇌ 5,10-Methylenetetrahydrofolate + H2O + Glycine  (cytoplasm)
   Genes: G_KAA5920718__46__1 or G_KAA5920718__46__1
   Rhea 15481, 15483; KEGG R00945; MetaNetX MNXR100142

13. 4-hydroxy-L-threonine aldolase
   4-Hydroxy-L-threonine ⇌ Glycine + Glycolaldehyde  (cytoplasm)
   Genes: G_KAA5918699__46__1

14. L-serine dehydrogenase, EC 1.1.1.276
   L-Serine + NADP+ ⇌ H+ + 2-Aminomalonate semialdehyde + NADPH  (cytoplasm)
   Genes: G_KAA5920452__46__1
   Rhea 21596, 21599; KEGG R06126; MetaNetX MNXR101242

15. D-serine dehydrogenase
   NADP+ + D-Serine ⇌ H+ + 2-Aminomalonate semialdehyde + NADPH  (cytoplasm)
   Genes: G_KAA5919324__46__1
   Rhea 30107, 30109; MetaNetX MNXR97797

16. D-serine deaminase, EC 4.3.1.18
   D-Serine → Ammonium + Pyruvate  (cytoplasm)
   Genes: G_KAA5921688__46__1
   Rhea 13980, 13979; KEGG R00221; MetaNetX MNXR104338

17. S-2-hydroxyglutarate oxidase
   O2 + (S)-2-Hydroxyglutarate → 2-Oxoglutarate + Hydrogen peroxide  (cytoplasm)
   Genes: G_KAA5921925__46__1

18. Sarcosine oxidase, EC 1.5.3.1
   O2 + H2O + Sarcosine → Formaldehyde + Glycine + Hydrogen peroxide  (cytoplasm)
   Genes: G_KAA5919642__46__1 or G_KAA5919657__46__1
   Rhea 13315, 13314; KEGG R00610; MetaNetX MNXR104272

Genes: G_KAA5921660__46__1, G_KAA5921124__46__1, G_KAA5920423__46__1, G_KAA5920718__46__1, G_KAA5921987__46__1, G_KAA5921041__46__1, G_KAA5921951__46__1, G_KAA5921571__46__1, G_KAA5924867__46__1, G_KAA5919248__46__1, G_KAA5919641__46__1, G_KAA5919656__46__1, G_KAA5921134__46__1, G_KAA5925024__46__1, G_KAA5919654__46__1, G_KAA5919936__46__1, G_KAA5919268__46__1, G_KAA5920610__46__1, G_KAA5924455__46__1, G_KAA5925490__46__1, G_KAA5925802__46__1, G_KAA5925854__46__1, G_KAA5921688__46__1, G_KAA5920452__46__1, G_KAA5921925__46__1, G_KAA5918699__46__1, G_KAA5926745__46__1, G_KAA5919324__46__1, G_KAA5919642__46__1, G_KAA5919657__46__1